SRR9275361.asm1 (Gibbons-Lab/2021_microbiome_course_data): Reactions with no subsystem
Organism: an organism or community that the file does not name
46 reactions and 29 genes.

1. Aryl alcohol dehydrogenase
   Nicotinamide adenine dinucleotide - reduced + Phenylacetaldehyde ⇌ Nicotinamide adenine dinucleotide + Phenylethyl alcohol  (cytosol)
   Genes: k141_83_32

2. Phosphomethylpyrimidine synthase
   5-amino-1-(5-phospho-D-ribosyl)imidazole + S-Adenosyl-L-methionine → 4-Amino-2-methyl-5-phosphomethylpyrimidine + Carbon monoxide + 5'-Deoxyadenosine + Formate + H+ + L-Methionine  (cytosol)
   Genes: k141_19_72

3. 4-amino-5-hydroxymethyl-2-methylpyrimidine 5-phosphotransferase (ATP)
   4-Amino-2-methyl-5-phosphomethylpyrimidine + ATP → 2-Methyl-4-amino-5-hydroxymethylpyrimidine diphosphate + ADP + H+  (cytosol)

4. Biomass reaction
   0.000223 10-Formyltetrahydrofolate + 0.513689 L-Alanine + 0.000223 S-Adenosyl-L-methionine + 0.295792 L-Arginine + 0.241055 L-Asparagine + 0.241055 L-Aspartate + 54.1248 ATP + 0.005205 Calcium + 0.005205 Chloride + 0.000576 Coenzyme A + 0.0001 Co2+ + 0.133508 CTP + 0.000709 Copper + 0.09158 L-Cysteine + 0.026166 DATP + 0.027017 DCTP + 0.027017 DGTP + 0.026166 DTTP + 0.000223 Flavin adenine dinucleotide oxidized + 0.006715 Fe2+ + 0.007808 Iron (Fe3+) + 0.26316 L-Glutamine + 0.26316 L-Glutamate + 0.612638 Glycine + 0.215096 GTP + 48.6015 H2O + 0.094738 L-Histidine + 0.290529 L-Isoleucine + 0.195193 Potassium + 0.450531 L-Leucine + 0.343161 L-Lysine + 0.153686 L-Methionine + 0.008675 Magnesium + 0.000223 5,10-Methylenetetrahydrofolate + 0.000691 Manganese + 0.0001 Menaquinol 8 + 0.001831 Nicotinamide adenine dinucleotide + 0.000447 Nicotinamide adenine dinucleotide phosphate + 0.185265 L-Phenylalanine + 0.221055 L-Proline + 0.000223 Pyridoxal 5'-phosphate + 0.000223 Riboflavin C17H20N4O6 + 0.215792 L-Serine + 0.004338 Sulfate + 0.000223 5,6,7,8-Tetrahydrofolate + 0.000223 Thiamine diphosphate + 0.253687 L-Threonine + 0.056843 L-Tryptophan + 0.137896 L-Tyrosine + 0.1 Undecaprenyl-diphospho-N-acetylmuramoyl-(N-acetylglucosamine)-L-ala-D-glu-meso-2,6-diaminopimeloyl-D-ala-D-ala + 0.144104 UTP + 0.423162 L-Valine + 0.000341 Zinc → 53.95 ADP + 53.95 H+ + 53.9457 Phosphate + 0.773903 Diphosphate  (cytosol)

5. Phosphoribosylaminoimidazole carboxylase
   5-amino-1-(5-phospho-D-ribosyl)imidazole + ATP + CO2 + H2O → 5-Carboxyamino-1-(5-phospho-D-ribosyl)imidazole + ADP + 2 H+ + Phosphate  (cytosol)
   Genes: k141_5_46

6. Phosphoribosylaminoimidazole carboxymutase
   5-Carboxyamino-1-(5-phospho-D-ribosyl)imidazole → 5-amino-1-(5-phospho-D-ribosyl)imidazole-4-carboxylate  (cytosol)
   Genes: k141_5_47

7. Anthranilate synthase (NH3)
   Chorismate + Ammonia → Anthranilate + H2O + Pyruvate  (cytosol)
   Genes: k141_17_34 and k141_42_9

8. Pyruvate acetaldehydetransferase (decarboxylating)
   2 H+ + Pyruvate + Thiamine diphosphate → 2-(alpha-Hydroxyethyl)thiamine diphosphate + CO2  (cytosol)
   Genes: k141_59_14 and k141_59_15

9. 2-aceto-2-hydroxybutanoate synthase
   2-(alpha-Hydroxyethyl)thiamine diphosphate + 2-Oxobutanoate → (S)-2-Aceto-2-hydroxybutanoate + H+ + Thiamine diphosphate  (cytosol)
   Genes: k141_59_14 and k141_59_15

10. PDC
   2-(alpha-Hydroxyethyl)thiamine diphosphate ⇌ Acetaldehyde + Thiamine diphosphate  (cytosol)

11. Acetolactate synthase
   2-(alpha-Hydroxyethyl)thiamine diphosphate + Pyruvate → (S)-2-Acetolactate + H+ + Thiamine diphosphate  (cytosol)
   Genes: k141_59_14 and k141_59_15

12. L-asparaginase
   L-Asparagine + H2O → L-Aspartate + H+ + Ammonia  (cytosol)
   Genes: k141_6_17

13. L-aspartate oxidase (deaminating; oxaloacetate)
   L-Aspartate + H2O + O2 → Hydrogen peroxide + H+ + Ammonia + Oxaloacetate  (cytosol)
   Genes: k141_71_52

14. Creatinine amidohydrolase, EC 3.5.2.10
   Creatinine + H2O → Creatine cytosol  (cytosol)
   Genes: k141_43_6

15. CTP synthase (NH3)
   ATP + Ammonia + UTP → ADP + CTP + H+ + Phosphate  (cytosol)
   Genes: k141_60_45

16. Cysteine lyase (nadph)
   L-Cysteine + H+ + Nicotinamide adenine dinucleotide phosphate - reduced → L-Alanine + Hydrogen sulfide + Nicotinamide adenine dinucleotide phosphate  (cytosol)
   Genes: k141_60_50

17. FGFT
   N2-Formyl-N1-(5-phospho-D-ribosyl)glycinamide + 2 H+ + 5,6,7,8-Tetrahydrofolate → N1-(5-Phospho-D-ribosyl)glycinamide + H2O + 5,10-Methenyltetrahydrofolate  (cytosol)
   Genes: k141_5_21

18. Flavodoxin reductase (NADPH), EC 1.19.1.1
   Flavodoxin (oxidized) - obsolete + H+ + Nicotinamide adenine dinucleotide phosphate - reduced → Flavodoxin (reduced) - obsolete + Nicotinamide adenine dinucleotide phosphate  (cytosol)

19. Aldose 1 epimerase
   D-Galactose ⇌ Alpha D galactose  (cytosol)

20. Galactokinase
   Alpha D galactose + ATP → ADP + Alpha-D-Galactose 1-phosphate + H+  (cytosol)
   Genes: k141_75_31

21. Glutamine synthetase
   ATP + L-Glutamate + Ammonia → ADP + L-Glutamine + Phosphate  (cytosol)
   Genes: k141_74_11

22. Glutamyl tRNA synthetase
   ATP + L-Glutamate + TRNA (Glu) → AMP + L-Glutamyl-tRNA(Glu) + Diphosphate  (cytosol)
   Genes: k141_47_2

23. Glycine oxidase
   Glycine + H2O + O2 → Glyoxylate + Hydrogen peroxide + H+ + Ammonia  (cytosol)
   Genes: k141_74_32

24. Glutaredoxin reductase, EC 1.8.4.2
   Glutaredoxin (oxidized) + 2 Reduced glutathione → Glutaredoxin (reduced) + Oxidized glutathione  (cytosol)

25. Carboxylic acid dissociation
   H+ + Bicarbonate ⇌ Carbonic acid  (cytosol)
   Genes: none (spontaneous)

26. Histidinol dehydrogenase
   L-Histidinol + Nicotinamide adenine dinucleotide → 2 H+ + L-Histidinal + Nicotinamide adenine dinucleotide - reduced  (cytosol)
   Genes: k141_48_37

27. Histidinal dehydrogenase
   H2O + L-Histidinal + Nicotinamide adenine dinucleotide → H+ + L-Histidine + Nicotinamide adenine dinucleotide - reduced  (cytosol)
   Genes: k141_48_37

28. Hydroxymethylbilane synthase
   H2O + 4 Porphobilinogen → 4 H+ + Hydroxymethylbilane + 4 Ammonia  (cytosol)

29. 2C-methyl-D-erythritol 2,4 cyclodiphosphate dehydratase (FRDX)
   2-C-methyl-D-erythritol 2,4-cyclodiphosphate + 2 Reduced ferredoxin + H+ → 2 Oxidized ferredoxin + 1-hydroxy-2-methyl-2-(E)-butenyl 4-diphosphate + H2O  (cytosol)
   Genes: k141_19_55

30. NADH peroxidase, EC 1.11.1.1
   Hydrogen peroxide + H+ + Nicotinamide adenine dinucleotide - reduced → 2 H2O + Nicotinamide adenine dinucleotide  (cytosol)
   Genes: k141_26_12 or k141_37_31 or (k141_26_12 and k141_26_13)

31. NADH oxidase, EC 1.6.3.1, 1.6.3.3
   H+ + Nicotinamide adenine dinucleotide - reduced + O2 → Hydrogen peroxide + Nicotinamide adenine dinucleotide  (cytosol)
   Genes: k141_37_31

32. Prenyl transferase
   Farnesyl diphosphate + 4 Isopentenyl diphosphate → All-trans-Heptaprenyl diphosphate + 4 Diphosphate  (cytosol)
   Genes: k141_29_2

33. L-threonine deaminase
   L-Threonine → 2-Oxobutanoate + H+ + Ammonia  (cytosol)
   Genes: k141_4_2

34. Tryptophan synthase
   C'-(3-Indolyl)-glycerol 3-phosphate → Glyceraldehyde 3-phosphate + Indole  (cytosol)
   Genes: k141_67_45 and k141_67_46

35. Tryptophan synthase
   Indole + L-Serine ⇌ H2O + L-Tryptophan  (cytosol)
   Genes: k141_67_45 and k141_67_46

36. Aromatic amino acid aminotransferase phenylalanine
   Indolepyruvate + L-Phenylalanine ⇌ Phenylpyruvate + L-Tryptophan  (cytosol)
   Genes: k141_46_4

37. Aromatic amino acid aminotransferase phenylalanine
   4-Methyl-2-oxopentanoate + L-Phenylalanine ⇌ L-Leucine + Phenylpyruvate  (cytosol)
   Genes: k141_46_4

38. Aromatic amino acid aminotransferase tryptophan
   4-Methyl-2-oxopentanoate + L-Tryptophan ⇌ Indolepyruvate + L-Leucine  (cytosol)
   Genes: k141_46_4

39. Aromatic amino acid aminotransferase tryptophan
   (S)-3-Methyl-2-oxopentanoate + L-Tryptophan ⇌ L-Isoleucine + Indolepyruvate  (cytosol)
   Genes: k141_46_4

40. Aromatic amino acid aminotransferase phenylalanine
   (S)-3-Methyl-2-oxopentanoate + L-Phenylalanine ⇌ L-Isoleucine + Phenylpyruvate  (cytosol)
   Genes: k141_46_4

41. Aromatic amino acid aminotransferase tyrosine
   (S)-3-Methyl-2-oxopentanoate + L-Tyrosine ⇌ 3-(4-Hydroxyphenyl)pyruvate + L-Isoleucine  (cytosol)
   Genes: k141_46_4

42. Aromatic amino acid aminotransferase tyrosine
   4-Methyl-2-oxopentanoate + L-Tyrosine ⇌ 3-(4-Hydroxyphenyl)pyruvate + L-Leucine  (cytosol)
   Genes: k141_46_4

43. Aromatic amino acid aminotransferase tyrosine
   Phenylpyruvate + L-Tyrosine ⇌ 3-(4-Hydroxyphenyl)pyruvate + L-Phenylalanine  (cytosol)
   Genes: k141_46_4

44. Aromatic amino acid aminotransferase tyrosine
   Indolepyruvate + L-Tyrosine ⇌ 3-(4-Hydroxyphenyl)pyruvate + L-Tryptophan  (cytosol)
   Genes: k141_46_4

45. L-phenylalanine oxidoreductase (decarboxylating)
   O2 + L-Phenylalanine → CO2 + H2O + 2 Phenylacetamide  (cytosol)

46. Amidase
   H2O + 2 Phenylacetamide → H+ + Ammonia + Phenylacetic acid  (cytosol)
   Genes: k141_18_10